# Biosynthesis of secondary metabolites - Bacillus anthracis H9401 (part 3 of 3)
KEGG pathway bax01110
Organism: Bacillus anthracis H9401 (Prokaryotes > Bacteria > Bacilli > Bacillus)
Projected from a reference pathway through KEGG orthologs, so not all of it need apply to this organism.

Further reactions
  Phosphatidylserine <=> Phosphatidylethanolamine. Phosphatidylserine <=> Phosphatidylethanolamine + CO2 (R02055, EC 4.1.1.65). Catalysed by phosphatidylserine decarboxylase: H9401_4355.
  Phosphatidate <=> CDP-diacylglycerol. CTP + Phosphatidate <=> Diphosphate + CDP-diacylglycerol (R01799, EC 2.7.7.41). Catalysed by phosphatidate cytidylyltransferase: H9401_3771.
  Phosphatidate <=> 1-Acyl-sn-glycerol 3-phosphate. Phosphatidate + CoA <=> 1-Acyl-sn-glycerol 3-phosphate + Acyl-CoA (R02241, EC 2.3.1.51). Catalysed by 1-acyl-sn-glycerol-3-phosphate acyltransferase: H9401_0200, H9401_2127.
  Phosphatidylcholine <=> 1,2-Diacyl-sn-glycerol. Phosphatidylcholine + H2O <=> 1,2-Diacyl-sn-glycerol + Choline phosphate (R01312, EC 3.1.4.3). Catalysed by phospholipase C: H9401_0648.
  1,2-Diacyl-sn-glycerol <=> Phosphatidate. ATP + 1,2-Diacyl-sn-glycerol <=> ADP + Phosphatidate (R02240, EC 2.7.1.107). Catalysed by diacylglycerol kinase (ATP): H9401_0299.
  Phosphatidylethanolamine <=> 1,2-Diacyl-sn-glycerol. Phosphatidylethanolamine + H2O <=> 1,2-Diacyl-sn-glycerol + Ethanolamine phosphate (R02052, EC 3.1.4.3). Catalysed by phospholipase C: H9401_0648.
  ADP <=> ATP. ATP + NDP <=> ADP + Nucleoside triphosphate (R00331, EC 2.7.4.6). Catalysed by nucleoside-diphosphate kinase: H9401_1445.
  L-Ornithine <=> L-Glutamate 5-semialdehyde. L-Ornithine + 2-Oxoglutarate <=> L-Glutamate 5-semialdehyde + L-Glutamate (R00667, EC 2.6.1.13). Catalysed by ornithine--oxo-acid transaminase: H9401_1088.
  L-Glutamate 5-semialdehyde <=> L-Glutamyl 5-phosphate. L-Glutamate 5-semialdehyde + Orthophosphate + NADP+ <=> L-Glutamyl 5-phosphate + NADPH + H+ (R03313, EC 1.2.1.41). Catalysed by glutamate-5-semialdehyde dehydrogenase: H9401_2854.
  N-Acetyl-L-glutamate 5-semialdehyde <=> N-Acetyl-L-glutamate 5-phosphate. N-Acetyl-L-glutamate 5-semialdehyde + Orthophosphate + NADP+ <=> N-Acetyl-L-glutamate 5-phosphate + NADPH + H+ (R03443, EC 1.2.1.38). Catalysed by N-acetyl-gamma-glutamyl-phosphate reductase: H9401_4154.
  S-Adenosylmethioninamine + Putrescine <=> Spermidine. S-Adenosylmethioninamine + Putrescine <=> 5'-Methylthioadenosine + Spermidine (R01920, EC 2.5.1.16). Catalysed by spermidine synthase: H9401_5193, H9401_5359.
  sn-Glycerol 3-phosphate <=> Glycerone phosphate. sn-Glycerol 3-phosphate + NAD+ <=> Glycerone phosphate + NADH + H+ (R00842, EC 1.1.1.94). Catalysed by glycerol-3-phosphate dehydrogenase (NAD(P)+): H9401_1435.
  sn-Glycerol 3-phosphate <=> Glycerone phosphate. sn-Glycerol 3-phosphate + NADP+ <=> Glycerone phosphate + NADPH + H+ (R00844, EC 1.1.1.94). Catalysed by glycerol-3-phosphate dehydrogenase (NAD(P)+): H9401_1435.
  sn-Glycerol 3-phosphate <=> Glycerone phosphate. sn-Glycerol 3-phosphate + FAD <=> Glycerone phosphate + FADH2 (R00848, EC 1.1.5.3). Catalysed by glycerol-3-phosphate dehydrogenase: H9401_0973.
  sn-Glycerol 3-phosphate <=> 1-Acyl-sn-glycerol 3-phosphate. Acyl phosphate + sn-Glycerol 3-phosphate <=> 1-Acyl-sn-glycerol 3-phosphate + Orthophosphate (R12241, EC 2.3.1.275). Catalysed by acyl phosphate:glycerol-3-phosphate acyltransferase: H9401_3212, H9401_3484.
  D-Ribulose 5-phosphate <=> D-Xylulose 5-phosphate (R01529, EC 5.1.3.1). Catalysed by ribulose-phosphate 3-epimerase: H9401_3809.
  2-Polyprenyl-6-methoxy-1,4-benzoquinone <=> 2-Polyprenyl-3-methyl-6-methoxy-1,4-benzoquinone. 2-Polyprenyl-6-methoxy-1,4-benzoquinone + S-Adenosyl-L-methionine <=> 2-Polyprenyl-3-methyl-6-methoxy-1,4-benzoquinone + S-Adenosyl-L-homocysteine (R08774). Catalysed by demethylmenaquinone methyltransferase / 2-methoxy-6-polyprenyl-1,4-benzoquinol methylase: H9401_1443.
  D-Fructose 6-phosphate <=> D-Fructose 1,6-bisphosphate. ATP + D-Fructose 6-phosphate <=> ADP + D-Fructose 1,6-bisphosphate (R00756, EC 2.7.1.11). Catalysed by 6-phosphofructokinase 1: H9401_4622.
  D-Fructose 1,6-bisphosphate <=> Glycerone phosphate + D-Glyceraldehyde 3-phosphate (R01068, EC 4.1.2.13). Catalysed by fructose-bisphosphate aldolase, class II: H9401_2391, H9401_5321.
  D-Glyceraldehyde 3-phosphate <=> Glycerone phosphate (R01015, EC 5.3.1.1). Catalysed by triosephosphate isomerase (TIM): H9401_5117.
  D-Glyceraldehyde 3-phosphate <=> 3-Phospho-D-glyceroyl phosphate. D-Glyceraldehyde 3-phosphate + Orthophosphate + NAD+ <=> 3-Phospho-D-glyceroyl phosphate + NADH + H+ (R01061, EC 1.2.1.12, 1.2.1.59). Catalysed by glyceraldehyde 3-phosphate dehydrogenase (phosphorylating): H9401_5119; glyceraldehyde-3-phosphate dehydrogenase (NAD(P)+) (phosphorylating): H9401_4606.
  D-Glyceraldehyde 3-phosphate <=> 3-Phospho-D-glyceroyl phosphate. D-Glyceraldehyde 3-phosphate + Orthophosphate + NADP+ <=> 3-Phospho-D-glyceroyl phosphate + NADPH + H+ (R01063, EC 1.2.1.59). Catalysed by glyceraldehyde-3-phosphate dehydrogenase (NAD(P)+) (phosphorylating): H9401_4606.
  D-Glyceraldehyde 3-phosphate + D-Fructose 6-phosphate <=> D-Erythrose 4-phosphate + D-Xylulose 5-phosphate. D-Fructose 6-phosphate + D-Glyceraldehyde 3-phosphate <=> D-Erythrose 4-phosphate + D-Xylulose 5-phosphate (R01067, EC 2.2.1.1). Catalysed by transketolase: H9401_3265, H9401_3562.
  D-Glyceraldehyde 3-phosphate + Sedoheptulose 7-phosphate <=> D-Xylulose 5-phosphate + D-Ribose 5-phosphate. Sedoheptulose 7-phosphate + D-Glyceraldehyde 3-phosphate <=> D-Ribose 5-phosphate + D-Xylulose 5-phosphate (R01641, EC 2.2.1.1). Catalysed by transketolase: H9401_3265, H9401_3562.
  D-Ribose 5-phosphate <=> 5-Phospho-alpha-D-ribose 1-diphosphate. ATP + D-Ribose 5-phosphate <=> AMP + 5-Phospho-alpha-D-ribose 1-diphosphate (R01049, EC 2.7.6.1). Catalysed by ribose-phosphate pyrophosphokinase: H9401_0045.
  D-Ribose 5-phosphate <=> D-Ribulose 5-phosphate (R01056, EC 5.3.1.6). Catalysed by ribose 5-phosphate isomerase A: H9401_2661; ribose 5-phosphate isomerase B: H9401_5304.
  D-Glyceraldehyde 3-phosphate + Sedoheptulose 7-phosphate <=> D-Erythrose 4-phosphate + D-Fructose 6-phosphate. Sedoheptulose 7-phosphate + D-Glyceraldehyde 3-phosphate <=> D-Erythrose 4-phosphate + D-Fructose 6-phosphate (R08575, EC 2.2.1.2). Catalysed by transaldolase: H9401_0642, H9401_3263.
  D-Fructose 6-phosphate <=> D-Fructose 1,6-bisphosphate. D-Fructose 1,6-bisphosphate + H2O <=> D-Fructose 6-phosphate + Orthophosphate (R00762, EC 3.1.3.11). Catalysed by fructose-1,6-bisphosphatase II: H9401_4960, H9401_5319.
  2-Oxoadipate <=> Glutaryl-CoA. 2-Oxoadipate + CoA + NAD+ <=> Glutaryl-CoA + CO2 + NADH + H+ (R01933, EC 1.2.1.-). Catalysed by dihydrolipoyl dehydrogenase: H9401_2643, H9401_3986, H9401_4181; 2-oxoglutarate dehydrogenase E2 component (dihydrolipoamide succinyltransferase): H9401_1192.
  Indole <=> L-Tryptophan. L-Serine + Indole <=> L-Tryptophan + H2O (R00674, EC 4.2.1.20). Catalysed by tryptophan synthase alpha chain: H9401_1179; tryptophan synthase beta chain: H9401_1178.
  S-Adenosyl-L-methionine <=> S-Adenosylmethioninamine. S-Adenosyl-L-methionine + H+ <=> S-Adenosylmethioninamine + CO2 (R00178, EC 4.1.1.50). Catalysed by S-adenosylmethionine decarboxylase: H9401_4604, H9401_5194.
  2,3,4,5-Tetrahydrodipicolinate <=> N-Acetyl-L-2-amino-6-oxopimelate. 2,3,4,5-Tetrahydrodipicolinate + Acetyl-CoA + H2O <=> N-Acetyl-L-2-amino-6-oxopimelate + CoA (R04364, EC 2.3.1.89). Catalysed by tetrahydrodipicolinate N-acetyltransferase: H9401_3998.
  L-Arginine <=> Urea + L-Ornithine. L-Arginine + H2O <=> L-Ornithine + Urea (R00551, EC 3.5.3.1). Catalysed by arginase: H9401_0147.
  L-Arginine <=> Agmatine. L-Arginine <=> Agmatine + CO2 (R00566, EC 4.1.1.19). Catalysed by arginine decarboxylase: H9401_3979.
  Agmatine <=> Putrescine. Agmatine + H2O <=> Putrescine + Urea (R01157, EC 3.5.3.11). Catalysed by agmatinase: H9401_5358.
  Prephenate <=> 3-(4-Hydroxyphenyl)pyruvate. Prephenate + NAD+ <=> 3-(4-Hydroxyphenyl)pyruvate + CO2 + NADH + H+ (R01728, EC 1.3.1.12). Catalysed by prephenate dehydrogenase: H9401_2818.
  Isocitrate <=> Oxalosuccinate. Isocitrate + NADP+ <=> Oxalosuccinate + NADPH + H+ (R01899, EC 1.1.1.42). Catalysed by isocitrate dehydrogenase: H9401_4616.
  Oxalosuccinate <=> 2-Oxoglutarate. Oxalosuccinate <=> 2-Oxoglutarate + CO2 (R00268, EC 1.1.1.42). Catalysed by isocitrate dehydrogenase: H9401_4616.
  (S)-Malate <=> Oxaloacetate. (S)-Malate + Quinone <=> Oxaloacetate + Hydroquinone (R00361, EC 1.1.5.4). Catalysed by malate dehydrogenase (quinone): H9401_2836.
  (S)-Malate <=> Fumarate. (S)-Malate <=> Fumarate + H2O (R01082, EC 4.2.1.2). Catalysed by fumarate hydratase, class I: H9401_0403; fumarate hydratase, class II: H9401_1670.
  D-Glucose 1-phosphate <=> alpha-D-Glucose 6-phosphate (R00959, EC 5.4.2.2). Catalysed by phosphoglucomutase: H9401_4919.
  alpha-D-Glucose 6-phosphate <=> beta-D-Glucose 6-phosphate (R02739, EC 5.3.1.9). Catalysed by glucose-6-phosphate isomerase: H9401_4897.
  beta-D-Glucose 6-phosphate <=> D-Glucono-1,5-lactone 6-phosphate. beta-D-Glucose 6-phosphate + NADP+ <=> D-Glucono-1,5-lactone 6-phosphate + NADPH + H+ (R02736, EC 1.1.1.363, 1.1.1.49). Catalysed by glucose-6-phosphate 1-dehydrogenase: H9401_3266.
  D-Glucono-1,5-lactone 6-phosphate <=> 6-Phospho-D-gluconate. D-Glucono-1,5-lactone 6-phosphate + H2O <=> 6-Phospho-D-gluconate (R02035, EC 3.1.1.31). Catalysed by 6-phosphogluconolactonase: H9401_3260.
  6-Phospho-D-gluconate <=> D-Ribulose 5-phosphate. 6-Phospho-D-gluconate + NADP+ <=> D-Ribulose 5-phosphate + CO2 + NADPH + H+ (R01528, EC 1.1.1.44). Catalysed by 6-phosphogluconate dehydrogenase: H9401_0157, H9401_3264.
  6-Phospho-D-gluconate <=> D-Ribulose 5-phosphate. 6-Phospho-D-gluconate + NAD+ <=> D-Ribulose 5-phosphate + CO2 + NADH + H+ (R10221, EC 1.1.1.343). Catalysed by 6-phosphogluconate dehydrogenase: H9401_0157, H9401_3264.
  beta-D-Glucose 6-phosphate <=> D-Glucono-1,5-lactone 6-phosphate. beta-D-Glucose 6-phosphate + NAD+ <=> D-Glucono-1,5-lactone 6-phosphate + NADH + H+ (R10907, EC 1.1.1.363). Catalysed by glucose-6-phosphate 1-dehydrogenase: H9401_3266.
  alpha-D-Glucose 6-phosphate <=> beta-D-Fructose 6-phosphate (R02740, EC 5.3.1.9). Catalysed by glucose-6-phosphate isomerase: H9401_4897.
  alpha-D-Glucose 6-phosphate <=> D-Fructose 6-phosphate (R13199, EC 5.3.1.9). Catalysed by glucose-6-phosphate isomerase: H9401_4897.
  D-Glucose 1-phosphate <=> D-Glucose 6-phosphate (R08639, EC 5.4.2.2). Catalysed by phosphoglucomutase: H9401_4919.
  D-Glucose 6-phosphate <=> D-Glucose. ATP + D-Glucose <=> ADP + D-Glucose 6-phosphate (R00299, EC 2.7.1.2). Catalysed by glucokinase: H9401_4280.
  D-Gluconic acid <=> 6-Phospho-D-gluconate. ATP + D-Gluconic acid <=> ADP + 6-Phospho-D-gluconate (R01737, EC 2.7.1.12). Catalysed by gluconokinase: H9401_0155, H9401_3261.
  D-Glucose 6-phosphate <=> D-Fructose 6-phosphate (R00771, EC 5.3.1.9). Catalysed by glucose-6-phosphate isomerase: H9401_4897.
  1D-myo-Inositol 3-phosphate <=> myo-Inositol. 1D-myo-Inositol 3-phosphate + H2O <=> myo-Inositol + Orthophosphate (R01187, EC 3.1.3.25). Catalysed by myo-inositol-1(or 4)-monophosphatase: H9401_3975.
  myo-Inositol <=> 2,4,6/3,5-Pentahydroxycyclohexanone. myo-Inositol + NAD+ <=> 2,4,6/3,5-Pentahydroxycyclohexanone + NADH + H+ (R01183, EC 1.1.1.18). Catalysed by myo-inositol 2-dehydrogenase / D-chiro-inositol 1-dehydrogenase: H9401_2386.
  Starch <=> D-Glucose 1-phosphate. Starch + Orthophosphate <=> Amylose + D-Glucose 1-phosphate (R02111, EC 2.4.1.1). Catalysed by glycogen phosphorylase: H9401_4888; pullulanase: H9401_2600, H9401_4727.
  Starch <=> Maltose + Dextrin. Starch <=> Dextrin + Maltose (R02112, EC 3.2.1.1, 3.2.1.133). Catalysed by alpha-amylase: H9401_3377; cyclomaltodextrinase / maltogenic alpha-amylase / neopullulanase: H9401_4032.
  Maltodextrin <=> Maltose. Maltodextrin + H2O <=> Maltose (R11262, EC 3.2.1.1, 3.2.1.133). Catalysed by alpha-amylase: H9401_3377; cyclomaltodextrinase / maltogenic alpha-amylase / neopullulanase: H9401_4032.
  L-Homoserine <=> O-Succinyl-L-homoserine. Succinyl-CoA + L-Homoserine <=> CoA + O-Succinyl-L-homoserine (R01777, EC 2.3.1.46). Catalysed by homoserine O-acetyltransferase/O-succinyltransferase: H9401_4759; homoserine O-succinyltransferase/O-acetyltransferase: H9401_5397.
  O-Succinyl-L-homoserine <=> Succinate + L-Cystathionine. O-Succinyl-L-homoserine + L-Cysteine <=> L-Cystathionine + Succinate (R03260, EC 2.5.1.48). Catalysed by cystathionine gamma-synthase: H9401_4273.
  Succinate <=> Succinyl-CoA. ATP + Succinate + CoA <=> ADP + Orthophosphate + Succinyl-CoA (R00405, EC 6.2.1.5). Catalysed by succinyl-CoA synthetase alpha subunit: H9401_3784; succinyl-CoA synthetase beta subunit: H9401_3785.
  Succinate <=> Fumarate. Quinone + Succinate <=> Hydroquinone + Fumarate (R02164, EC 1.3.5.1). Catalysed by succinate dehydrogenase flavoprotein subunit: H9401_4537; succinate dehydrogenase iron-sulfur subunit: H9401_4536; succinate dehydrogenase cytochrome b subunit: H9401_4538.
  Succinate <=> Succinyl-CoA. Succinyl-CoA + Acetate <=> Acetyl-CoA + Succinate (R10343, EC 2.8.3.18). Catalysed by succinyl-CoA:acetate CoA-transferase: H9401_1760.
  L-Threonine <=> 2-Oxobutanoate. L-Threonine <=> 2-Oxobutanoate + Ammonia (R00996, EC 4.3.1.19). Catalysed by threonine dehydratase: H9401_1752, H9401_2346.
  Penicillin <=> 6-Aminopenicillanate. Penicillin + H2O <=> Carboxylate + 6-Aminopenicillanate (R02170, EC 3.5.1.11). Catalysed by penicillin G amidase: H9401_3168; penicillin V amidase: H9401_3712.
  Penicillin <=> Penicilloic acid. Penicillin + H2O <=> Penicilloic acid (R06363, EC 3.5.2.6). Catalysed by beta-lactamase class A: H9401_2382.
  Fe-coproporphyrin III <=> Coproporphyrin III. Fe-coproporphyrin III + 2 H+ <=> Coproporphyrin III + Fe2+ (R11329, EC 4.99.1.9). Catalysed by protoporphyrin/coproporphyrin ferrochelatase: H9401_1012, H9401_1092.
  Aminofructose 6-phosphate <=> Iminoerythrose 4-phosphate. Aminofructose 6-phosphate + D-Ribose 5-phosphate <=> Iminoerythrose 4-phosphate + Sedoheptulose 7-phosphate (R06590, EC 2.2.1.1). Catalysed by transketolase: H9401_3265, H9401_3562.
  AMP <=> ADP. ATP + AMP <=> 2 ADP (R00127, EC 2.7.4.3). Catalysed by adenylate kinase: H9401_0124.
  IMP <=> 1-(5'-Phosphoribosyl)-5-formamido-4-imidazolecarboxamide. IMP + H2O <=> 1-(5'-Phosphoribosyl)-5-formamido-4-imidazolecarboxamide (R01127, EC 3.5.4.10). Catalysed by phosphoribosylaminoimidazolecarboxamide formyltransferase / IMP cyclohydrolase: H9401_0275.
  IMP <=> Xanthosine 5'-phosphate. IMP + NAD+ + H2O <=> Xanthosine 5'-phosphate + NADH + H+ (R01130, EC 1.1.1.205). Catalysed by IMP dehydrogenase: H9401_0008.
  Xanthosine 5'-phosphate <=> Xanthine. Xanthosine 5'-phosphate + Diphosphate <=> Xanthine + 5-Phospho-alpha-D-ribose 1-diphosphate (R02142, EC 2.4.2.22, 2.4.2.8). Catalysed by hypoxanthine phosphoribosyltransferase: H9401_0059, H9401_4844; xanthine phosphoribosyltransferase: H9401_1498.
  Xanthosine 5'-phosphate <=> Xanthosine. Xanthosine 5'-phosphate + H2O <=> Xanthosine + Orthophosphate (R02719, EC 3.1.3.5). Catalysed by 5'-nucleotidase: H9401_4122; 5'-nucleotidase / UDP-sugar diphosphatase: H9401_3017.
  Xanthosine <=> Xanthine. Xanthosine + H2O <=> Xanthine + D-Ribose (R02143, EC 3.2.2.1). Catalysed by purine nucleosidase: H9401_2756, H9401_3429, H9401_5093.
  Xanthosine <=> Xanthine. Xanthosine + Orthophosphate <=> Xanthine + alpha-D-Ribose 1-phosphate (R02297, EC 2.4.2.1). Catalysed by purine-nucleoside phosphorylase: H9401_4107; purine-nucleoside phosphorylase: H9401_1392.
  L-Asparagine <=> L-Aspartate. ATP + L-Aspartate + Ammonia <=> AMP + Diphosphate + L-Asparagine (R00483, EC 6.3.1.1). Catalysed by aspartate--ammonia ligase: H9401_1706.
  L-Asparagine <=> L-Aspartate. L-Asparagine + H2O <=> L-Aspartate + Ammonia (R00485, EC 3.5.1.1). Catalysed by L-asparaginase: H9401_1426, H9401_2990.
  Sulfate <=> Adenylyl sulfate. ATP + Sulfate <=> Diphosphate + Adenylyl sulfate (R00529, EC 2.7.7.4). Catalysed by sulfate adenylyltransferase: H9401_1355.
  L-Asparagine <=> L-Aspartate. ATP + L-Aspartate + L-Glutamine + H2O <=> AMP + Diphosphate + L-Asparagine + L-Glutamate (R00578, EC 6.3.5.4). Catalysed by asparagine synthase (glutamine-hydrolysing): H9401_1091, H9401_1657, H9401_2137.
  N-Acetylornithine <=> L-Ornithine. N-Acetylornithine + H2O <=> Acetate + L-Ornithine (R00669, EC 3.5.1.16). Catalysed by acetylornithine deacetylase: H9401_2184.
  (S)-Lactate <=> Pyruvate. (S)-Lactate + NAD+ <=> Pyruvate + NADH + H+ (R00703, EC 1.1.1.27). Catalysed by L-lactate dehydrogenase: H9401_1821, H9401_4893, H9401_4999.
  Ethanol <=> Acetaldehyde. Ethanol + NAD+ <=> Acetaldehyde + NADH + H+ (R00754, EC 1.1.1.1). Catalysed by alcohol dehydrogenase: H9401_2107, H9401_2464; S-(hydroxymethyl)glutathione dehydrogenase / alcohol dehydrogenase: H9401_2986; acetaldehyde dehydrogenase / alcohol dehydrogenase: H9401_4388; alcohol dehydrogenase, propanol-preferring: H9401_2153.
  5-Phosphoribosylamine <=> 5-Phospho-alpha-D-ribose 1-diphosphate. 5-Phosphoribosylamine + Diphosphate + L-Glutamate <=> L-Glutamine + 5-Phospho-alpha-D-ribose 1-diphosphate + H2O (R01072, EC 2.4.2.14). Catalysed by amidophosphoribosyltransferase: H9401_0272.
  L-Leucine <=> 4-Methyl-2-oxopentanoate. L-Leucine + H2O + NAD+ <=> 4-Methyl-2-oxopentanoate + Ammonia + NADH + H+ (R01088, EC 1.4.1.9). Catalysed by leucine dehydrogenase: H9401_4183.
  L-Leucine <=> 4-Methyl-2-oxopentanoate. L-Leucine + 2-Oxoglutarate <=> 4-Methyl-2-oxopentanoate + L-Glutamate (R01090, EC 2.6.1.42). Catalysed by branched-chain amino acid aminotransferase: H9401_1328, H9401_1747.
  Butanoyl-CoA <=> Crotonoyl-CoA. Butanoyl-CoA + FAD <=> FADH2 + Crotonoyl-CoA (R01175, EC 1.3.8.1). Catalysed by butyryl-CoA dehydrogenase: H9401_5327.
  beta-D-Glucose <=> beta-D-Glucose 6-phosphate. ATP + beta-D-Glucose <=> ADP + beta-D-Glucose 6-phosphate (R01600, EC 2.7.1.2). Catalysed by glucokinase: H9401_4280.
  Apo-[acyl-carrier protein] <=> Acyl-carrier protein. CoA + Apo-[acyl-carrier protein] <=> Adenosine 3',5'-bisphosphate + Acyl-carrier protein (R01625, EC 2.7.8.7). Catalysed by holo-[acyl-carrier protein] synthase: H9401_0237.
  alpha-D-Glucose <=> alpha-D-Glucose 6-phosphate. ATP + alpha-D-Glucose <=> ADP + alpha-D-Glucose 6-phosphate (R01786, EC 2.7.1.2). Catalysed by glucokinase: H9401_4280.
  N-Acetylornithine <=> N-Acetyl-L-glutamate 5-semialdehyde. N-Acetylornithine + 2-Oxoglutarate <=> N-Acetyl-L-glutamate 5-semialdehyde + L-Glutamate (R02283, EC 2.6.1.11). Catalysed by acetylornithine/N-succinyldiaminopimelate aminotransferase: H9401_2889, H9401_4151.
  N6-Acetyl-LL-2,6-diaminoheptanedioate <=> LL-2,6-Diaminoheptanedioate. N6-Acetyl-LL-2,6-diaminoheptanedioate + H2O <=> Acetate + LL-2,6-Diaminoheptanedioate (R02733, EC 3.5.1.47). Catalysed by N-acetyldiaminopimelate deacetylase: H9401_3997.
  (R,R)-Butane-2,3-diol <=> (R)-Acetoin. (R,R)-Butane-2,3-diol + NAD+ <=> (R)-Acetoin + NADH + H+ (R02946, EC 1.1.1.4). Catalysed by (R,R)-butanediol dehydrogenase / meso-butanediol dehydrogenase / diacetyl reductase: H9401_0646.
  (S)-3-Hydroxybutanoyl-CoA <=> Crotonoyl-CoA. (S)-3-Hydroxybutanoyl-CoA <=> Crotonoyl-CoA + H2O (R03026, EC 4.2.1.150). Catalysed by short-chain-enoyl-CoA hydratase: H9401_2427, H9401_3406.
  (S)-2-Methylbutanoyl-CoA <=> 2-Methylbut-2-enoyl-CoA. (S)-2-Methylbutanoyl-CoA + Acceptor <=> 2-Methylbut-2-enoyl-CoA + Reduced acceptor (R03172, EC 1.3.8.1). Catalysed by butyryl-CoA dehydrogenase: H9401_5327.
  Links (S)-2-Methylbutanoyl-CoA and CoA. (S)-2-Methylbutanoyl-CoA + Enzyme N6-(dihydrolipoyl)lysine <=> CoA + [Dihydrolipoyllysine-residue (2-methylpropanoyl)transferase] S-(2-methylbutanoyl)dihydrolipoyllysine (R03174, EC 2.3.1.168). Catalysed by 2-oxoisovalerate dehydrogenase E2 component (dihydrolipoyl transacylase): H9401_4178.
  5-Phosphoribosylamine <=> 5'-Phosphoribosylglycinamide. ATP + 5-Phosphoribosylamine + Glycine <=> ADP + Orthophosphate + 5'-Phosphoribosylglycinamide (R04144, EC 6.3.4.13). Catalysed by phosphoribosylamine---glycine ligase: H9401_0276.
  5'-Phosphoribosylglycinamide <=> 5'-Phosphoribosyl-N-formylglycinamide. 10-Formyltetrahydrofolate + 5'-Phosphoribosylglycinamide <=> Tetrahydrofolate + 5'-Phosphoribosyl-N-formylglycinamide (R04325, EC 2.1.2.2). Catalysed by phosphoribosylglycinamide formyltransferase 1: H9401_0274.
  5'-Phosphoribosyl-N-formylglycinamide <=> 2-(Formamido)-N1-(5'-phosphoribosyl)acetamidine. ATP + 5'-Phosphoribosyl-N-formylglycinamide + L-Glutamine + H2O <=> ADP + Orthophosphate + 2-(Formamido)-N1-(5'-phosphoribosyl)acetamidine + L-Glutamate (R04463, EC 6.3.5.3). Catalysed by phosphoribosylformylglycinamidine synthase subunit PurS: H9401_0269; phosphoribosylformylglycinamidine synthase subunit PurQ / glutaminase: H9401_0270; phosphoribosylformylglycinamidine synthase subunit PurL: H9401_0271.
  2-(Formamido)-N1-(5'-phosphoribosyl)acetamidine <=> Aminoimidazole ribotide. ATP + 2-(Formamido)-N1-(5'-phosphoribosyl)acetamidine <=> ADP + Orthophosphate + Aminoimidazole ribotide (R04208, EC 6.3.3.1). Catalysed by phosphoribosylformylglycinamidine cyclo-ligase: H9401_0273.
  Aminoimidazole ribotide <=> 5-Carboxyamino-1-(5-phospho-D-ribosyl)imidazole. ATP + Aminoimidazole ribotide + HCO3- <=> ADP + Orthophosphate + 5-Carboxyamino-1-(5-phospho-D-ribosyl)imidazole (R07404, EC 6.3.4.18). Catalysed by 5-(carboxyamino)imidazole ribonucleotide synthase: H9401_0266.
  5-Carboxyamino-1-(5-phospho-D-ribosyl)imidazole <=> 1-(5-Phospho-D-ribosyl)-5-amino-4-imidazolecarboxylate (R07405, EC 5.4.99.18). Catalysed by 5-(carboxyamino)imidazole ribonucleotide mutase: H9401_0265.
  1-(5-Phospho-D-ribosyl)-5-amino-4-imidazolecarboxylate <=> 1-(5'-Phosphoribosyl)-5-amino-4-(N-succinocarboxamide)-imidazole. ATP + 1-(5-Phospho-D-ribosyl)-5-amino-4-imidazolecarboxylate + L-Aspartate <=> ADP + Orthophosphate + 1-(5'-Phosphoribosyl)-5-amino-4-(N-succinocarboxamide)-imidazole (R04591, EC 6.3.2.6). Catalysed by phosphoribosylaminoimidazole-succinocarboxamide synthase: H9401_0268.
  1-(5'-Phosphoribosyl)-5-amino-4-(N-succinocarboxamide)-imidazole <=> 1-(5'-Phosphoribosyl)-5-amino-4-imidazolecarboxamide. 1-(5'-Phosphoribosyl)-5-amino-4-(N-succinocarboxamide)-imidazole <=> Fumarate + 1-(5'-Phosphoribosyl)-5-amino-4-imidazolecarboxamide (R04559, EC 4.3.2.2). Catalysed by adenylosuccinate lyase: H9401_0267.
  1-(5'-Phosphoribosyl)-5-amino-4-imidazolecarboxamide <=> 1-(5'-Phosphoribosyl)-5-formamido-4-imidazolecarboxamide. 10-Formyltetrahydrofolate + 1-(5'-Phosphoribosyl)-5-amino-4-imidazolecarboxamide <=> Tetrahydrofolate + 1-(5'-Phosphoribosyl)-5-formamido-4-imidazolecarboxamide (R04560, EC 2.1.2.3). Catalysed by phosphoribosylaminoimidazolecarboxamide formyltransferase / IMP cyclohydrolase: H9401_0275.
  N6-Acetyl-LL-2,6-diaminoheptanedioate <=> N-Acetyl-L-2-amino-6-oxopimelate. N6-Acetyl-LL-2,6-diaminoheptanedioate + 2-Oxoglutarate <=> N-Acetyl-L-2-amino-6-oxopimelate + L-Glutamate (R04467, EC 2.6.1.-). Catalysed by aminotransferase: H9401_4027.
  2-Octaprenyl-6-methoxy-1,4-benzoquinone <=> 2-Octaprenyl-3-methyl-6-methoxy-1,4-benzoquinone. 2-Octaprenyl-6-methoxy-1,4-benzoquinone + S-Adenosyl-L-methionine <=> 2-Octaprenyl-3-methyl-6-methoxy-1,4-benzoquinone + S-Adenosyl-L-homocysteine (R04990). Catalysed by demethylmenaquinone methyltransferase / 2-methoxy-6-polyprenyl-1,4-benzoquinol methylase: H9401_1443.
  meso-2,3-Butanediol <=> (S)-Acetoin. meso-2,3-Butanediol + NAD+ <=> (S)-Acetoin + NADH + H+ (R10504, EC 1.1.1.-). Catalysed by (R,R)-butanediol dehydrogenase / meso-butanediol dehydrogenase / diacetyl reductase: H9401_0646.
  UDP-glucose <=> D-Glucose 1-phosphate. UTP + D-Glucose 1-phosphate <=> Diphosphate + UDP-glucose (R00289, EC 2.7.7.9). Catalysed by UTP--glucose-1-phosphate uridylyltransferase: H9401_4918, H9401_5600.
  D-Fructose <=> D-Fructose 6-phosphate. ATP + D-Fructose <=> ADP + D-Fructose 6-phosphate (R00760, EC 2.7.1.4). Catalysed by fructokinase: H9401_0718.
  Sucrose <=> D-Fructose. Sucrose + H2O <=> D-Fructose + D-Glucose (R00801, EC 3.2.1.20, 3.2.1.26). Catalysed by alpha-glucosidase: H9401_0349; beta-fructofuranosidase: H9401_0719.
  (S)-3-Methyl-2-oxopentanoic acid + Enzyme N6-(lipoyl)lysine <=> [Dihydrolipoyllysine-residue (2-methylpropanoyl)transferase] S-(2-methylbutanoyl)dihydrolipoyllysine + CO2 (R04225, EC 1.2.4.4). Catalysed by 2-oxoisovalerate dehydrogenase E1 component subunit alpha: H9401_4180; 2-oxoisovalerate dehydrogenase E1 component subunit beta: H9401_4179.
  Enzyme N6-(dihydrolipoyl)lysine + NAD+ <=> Enzyme N6-(lipoyl)lysine + NADH + H+ (R07618, EC 1.8.1.4). Catalysed by dihydrolipoyl dehydrogenase: H9401_2643, H9401_3986, H9401_4181.

Other genes on the map
  H9401_5438: Nitric oxidate synthase [K00491; EC 1.14.14.47]
  H9401_3802: Fatty acid/phospholipid synthesis protein plsX [K03621; EC 2.3.1.274]
  H9401_1881: Acyl carrier protein [K24111]

Modules complete in this genome
  Lysine biosynthesis, DAP aminotransferase pathway, aspartate => lysine (M00527)
  Valine/isoleucine biosynthesis, pyruvate => valine / 2-oxobutanoate => isoleucine (M00019)
  Cysteine biosynthesis, serine => cysteine (M00021)
  Shikimate pathway, phosphoenolpyruvate + erythrose-4P => chorismate (M00022)
  Tryptophan biosynthesis, chorismate => tryptophan (M00023)
  Riboflavin biosynthesis, plants and bacteria, GTP => riboflavin/FMN/FAD (M00125)
  C10-C20 isoprenoid biosynthesis, bacteria (M00364)
  Histidine biosynthesis, PRPP => histidine (M00026)
  Glyoxylate cycle (M00012)
  Menaquinone biosynthesis, chorismate (+ polyprenyl-PP) => menaquinol (M00116)
  Pantothenate biosynthesis, valine/L-aspartate => pantothenate (M00119)
  Threonine biosynthesis, aspartate => homoserine => threonine (M00018)
  C5 isoprenoid biosynthesis, non-mevalonate pathway (M00096)
  Leucine biosynthesis, 2-oxoisovalerate => 2-oxoisocaproate (M00432)
  Siroheme biosynthesis, glutamyl-tRNA => siroheme (M00846)
  dTDP-L-Rha biosynthesis, Glc-1P => dTDP-L-Rha (M00793)
  Kanosamine biosynthesis, glucose-6P => kanosamine (M00877)
  Petrobactin biosynthesis, spermidine => petrobactin (M01060)

Related pathways
  Glycolysis / Gluconeogenesis; Citrate cycle (TCA cycle); Pentose phosphate pathway; Ascorbate and aldarate metabolism; Ubiquinone and other terpenoid-quinone biosynthesis; Arginine biosynthesis; Purine metabolism; Alanine, aspartate and glutamate metabolism; Glycine, serine and threonine metabolism; Monobactam biosynthesis; Cysteine and methionine metabolism; Valine, leucine and isoleucine degradation; Valine, leucine and isoleucine biosynthesis; Lysine biosynthesis; Penicillin and cephalosporin biosynthesis; Carbapenem biosynthesis; Histidine metabolism; Tryptophan metabolism; Phenylalanine, tyrosine and tryptophan biosynthesis; Novobiocin biosynthesis; Phosphonate and phosphinate metabolism; Cyanoamino acid metabolism; Starch and sucrose metabolism; Streptomycin biosynthesis; Polyketide sugar unit biosynthesis; Acarbose and validamycin biosynthesis; Glycerophospholipid metabolism; alpha-Linolenic acid metabolism; Glyoxylate and dicarboxylate metabolism; Butanoate metabolism; Riboflavin metabolism; Pantothenate and CoA biosynthesis; Porphyrin metabolism; Terpenoid backbone biosynthesis; Biosynthesis of various antibiotics; Biosynthesis of various plant secondary metabolites; Biosynthesis of siderophore group nonribosomal peptides
